Styrene degradation in Kluyveromyces lactis (strain ATCC 8585 / CBS 2359 / DSM 70799 / NBRC 1267 / NRRL Y-1140 / WM37)
Subsystem of Path2Models BMID000000140836, a genome-scale metabolic model of Kluyveromyces lactis (strain ATCC 8585 / CBS 2359 / DSM 70799 / NBRC 1267 / NRRL Y-1140 / WM37). It holds 2 reactions and 3 genes.
The model assigns no subsystems; reactions are grouped by the KEGG pathway of their KEGG reaction, so a group may be only a fragment of its pathway. Arrows are two-way because the pipeline did not curate directions.

1. Phenylacetaldehyde:NAD+ oxidoreductase (MNXR652_i), EC 1.2.1.39, 1.2.1.5
   H2O + phenylacetaldehyde + NAD(+) <=> 2 H(+) + NADH(2-) + phenylacetate  (intracellular)
   Genes: KLLA0D09999g

2. 2-phenylacetamide amidohydrolase (MNXR706_i), EC 3.5.1.4
   H(+) + H2O + 2-phenylacetamide <=> H(+) + NH4(+) + phenylacetate  (intracellular)
   Genes: KLLA0B08800g or KLLA0D12628g